One subsystem of Oleispira_sp_MAG_03_testmultiplegenomes (TheMEMOLab/SalmonMicrobialGenomeAtlas_SMGA), a genome-scale metabolic model of an organism or community that the file does not name: 64 reactions and 44 genes.

reaction | equation | compartment | EC | gene rule | PMID
2,3-Cyclic UMP 3-nucleotidohydrolase | 2,3-cyclic UMP(1-) + H2O → 3-UMP(2-) + H+ | cytosol | - | Oleispira_sp._MAG_03__testmultiplegenomes.RAST.CDS.3404 | -
2,3-Cyclic CMP 3-nucleotidohydrolase | 2,3-Cyclic CMP + H2O → 3-cmp + H+ | cytosol | - | Oleispira_sp._MAG_03__testmultiplegenomes.RAST.CDS.3404 | -
2,3-Cyclic AMP 3-nucleotidohydrolase | 2,3-Cyclic AMP + H2O → 3-AMP(2-) + H+ | cytosol | - | Oleispira_sp._MAG_03__testmultiplegenomes.RAST.CDS.3404 | -
2,3-Cyclic GMP 3-nucleotidohydrolase | 2,3-Cyclic GMP + H2O → 3-GMP + H+ | cytosol | - | Oleispira_sp._MAG_03__testmultiplegenomes.RAST.CDS.3404 | -
Adenylate Kinase | AMP + ATP ⇌ 2 ADP | cytosol | 2.7.4.3 | Oleispira_sp._MAG_03__testmultiplegenomes.RAST.CDS.2875 | -
adenylate kinase (Inorganic triphosphate) | AMP + triphosphate(5-) ⇌ ADP + Diphosphate | cytosol | 2.7.4.3 | Oleispira_sp._MAG_03__testmultiplegenomes.RAST.CDS.2875 | -
Adenylate Cyclase | ATP → 3,5-cyclic AMP(1-) + Diphosphate | cytosol | 4.6.1.1 | Oleispira_sp._MAG_03__testmultiplegenomes.RAST.CDS.1456 or Oleispira_sp._MAG_03__testmultiplegenomes.RAST.CDS.1727 or Oleispira_sp._MAG_03__testmultiplegenomes.RAST.CDS.685 | -
3, 5-Cyclic-Nucleotide Phosphodiesterase | 3,5-cyclic AMP(1-) + H2O → AMP + H+ | cytosol | 3.1.4.17, 3.1.4.53 | Oleispira_sp._MAG_03__testmultiplegenomes.RAST.CDS.1739 | -
ADPribose Diphosphatase | ADPribose + H2O → AMP + 2 H+ + alpha-D-Ribose 5-phosphate | cytosol | 3.6.1.13 | Oleispira_sp._MAG_03__testmultiplegenomes.RAST.CDS.1737 or Oleispira_sp._MAG_03__testmultiplegenomes.RAST.CDS.739 | -
Ap4A hydrolase | P(1),P(4)-bis(5-adenosyl) tetraphosphate(4-) + H2O → 2 ADP + 2 H+ | cytosol | 3.6.1.41 | Oleispira_sp._MAG_03__testmultiplegenomes.RAST.CDS.2462 | -
3, 5-Bisphosphate Nucleotidase | H2O + adenosine 3,5-bismonophosphate(4-) → AMP + phosphate | cytosol | 3.1.3.7, 3.1.3.97 | Oleispira_sp._MAG_03__testmultiplegenomes.RAST.CDS.745 | -
CMP nucleosidase | CMP + H2O → cytosine + alpha-D-Ribose 5-phosphate | cytosol | 3.2.2.10 | Oleispira_sp._MAG_03__testmultiplegenomes.RAST.CDS.500 | -
Cytidylate Kinase (CMP) | ATP + CMP ⇌ ADP + CDP | cytosol | 2.7.4.14, 2.7.4.25 | Oleispira_sp._MAG_03__testmultiplegenomes.RAST.CDS.1842 | -
CDP diphosphohydrolase, irreversible | CDP + H2O → CMP + H+ + phosphate | cytosol | - | Oleispira_sp._MAG_03__testmultiplegenomes.RAST.CDS.73 | -
Nucleoside-Diphosphate Kinase (ATP:CDP) | ATP + CDP ⇌ ADP + CTP | cytosol | 2.7.4.6 | Oleispira_sp._MAG_03__testmultiplegenomes.RAST.CDS.2860 | -
dCTP deaminase | CTP + H2O + H+ → Ammonium + UTP | cytosol | 3.5.4.13 | Oleispira_sp._MAG_03__testmultiplegenomes.RAST.CDS.2935 | -
CTP Synthase (NH3) | ATP + Ammonium + UTP → ADP + CTP + 2 H+ + phosphate | cytosol | 6.3.4.2 | Oleispira_sp._MAG_03__testmultiplegenomes.RAST.CDS.207 | -
Nucleoside triphosphate pyrophosphorylase (ctp) | CTP + H2O → CMP + H+ + Diphosphate | cytosol | 3.6.1.65, 3.6.1.8, 3.6.1.9 | Oleispira_sp._MAG_03__testmultiplegenomes.RAST.CDS.2878 | -
Nucleoside-Diphosphate Kinase (ATP:UDP) | ATP + UDP ⇌ ADP + UTP | cytosol | 2.7.4.6 | Oleispira_sp._MAG_03__testmultiplegenomes.RAST.CDS.2860 | -
Nucleoside triphosphate pyrophosphorylase (utp) | H2O + UTP → H+ + Diphosphate + UMP | cytosol | 3.6.1.8, 3.6.1.9 | Oleispira_sp._MAG_03__testmultiplegenomes.RAST.CDS.2878 | -
UMP Kinase | ATP + UMP ⇌ ADP + UDP | cytosol | 2.7.4.14, 2.7.4.22, 2.7.4.4 | Oleispira_sp._MAG_03__testmultiplegenomes.RAST.CDS.1867 | -
Ribonucleoside-Diphosphate Reductase (CDP) | CDP + Reduced thioredoxin → dCDP + H2O + Oxidized thioredoxin | cytosol | 1.17.4.1 | Oleispira_sp._MAG_03__testmultiplegenomes.RAST.CDS.1282 or Oleispira_sp._MAG_03__testmultiplegenomes.RAST.CDS.1281 | -
Cytidylate Kinase (dCMP) | ATP + dCMP ⇌ ADP + dCDP | cytosol | 2.7.4.13, 2.7.4.14, 2.7.4.25 | Oleispira_sp._MAG_03__testmultiplegenomes.RAST.CDS.1842 | -
Nucleoside-Diphosphate Kinase (ATP:dCDP) | ATP + dCDP ⇌ ADP + dCTP | cytosol | 2.7.4.6 | Oleispira_sp._MAG_03__testmultiplegenomes.RAST.CDS.2860 | -
dCTP deaminase | dCTP + H2O + H+ → dUTP + Ammonium | cytosol | 3.5.4.13 | Oleispira_sp._MAG_03__testmultiplegenomes.RAST.CDS.2935 | -
Nucleoside-Diphosphate Kinase (ATP:dUDP) | ATP + dUDP ⇌ ADP + dUTP | cytosol | 2.7.4.6 | Oleispira_sp._MAG_03__testmultiplegenomes.RAST.CDS.2860 | -
Gp4G hydrolase | P1,P4-Bis(5-guanosyl) tetraphosphate + H2O → 2 GDP + 2 H+ | cytosol | - | Oleispira_sp._MAG_03__testmultiplegenomes.RAST.CDS.2462 | -
hypoxanthine dehydrogenase | H2O + Hypoxanthine + NAD+ → H+ + NADH + Xanthine | cytosol | 1.17.1.4 | Oleispira_sp._MAG_03__testmultiplegenomes.RAST.CDS.710 or Oleispira_sp._MAG_03__testmultiplegenomes.RAST.CDS.711 or Oleispira_sp._MAG_03__testmultiplegenomes.RAST.CDS.711 | -
UDP diphosphohydrolase, irreversible | H2O + UDP → H+ + phosphate + UMP | cytosol | - | Oleispira_sp._MAG_03__testmultiplegenomes.RAST.CDS.73 | -
Nucleoside-Diphosphate Kinase (ATP:GDP) | ATP + GDP ⇌ ADP + GTP | cytosol | 2.7.4.6 | Oleispira_sp._MAG_03__testmultiplegenomes.RAST.CDS.2860 | -
Nucleoside-Diphosphate Kinase (ATP:DIDP) | ATP + dIDP ⇌ ADP + dITP(4-) | cytosol | 2.7.4.6 | Oleispira_sp._MAG_03__testmultiplegenomes.RAST.CDS.2860 | -
Nucleoside Triphosphate Pyrophosphorylase (dITP) | dITP(4-) + H2O → 2-deoxyinosine 5-phosphate(2-) + H+ + Diphosphate | cytosol | 3.6.1.-, 3.6.1.66 | Oleispira_sp._MAG_03__testmultiplegenomes.RAST.CDS.2690 | -
Nucleoside-Diphosphate Kinase (ATP:IDP) | ATP + IDP(3-) ⇌ ADP + ITP(3-) | cytosol | 2.7.4.6 | Oleispira_sp._MAG_03__testmultiplegenomes.RAST.CDS.2860 | -
Nucleoside Triphosphate Pyrophosphorylase (ITP) | H2O + ITP(3-) → H+ + IMP + Diphosphate | cytosol | 3.6.1.-, 3.6.1.8, 3.6.1.9 | Oleispira_sp._MAG_03__testmultiplegenomes.RAST.CDS.2690 | -
Adenylosuccinate Synthase | L-aspartate + GTP + IMP → N6-(1,2-Dicarboxyethyl)-AMP + GDP + 2 H+ + phosphate | cytosol | 6.3.4.4 | Oleispira_sp._MAG_03__testmultiplegenomes.RAST.CDS.1659 | -
IMP Dehydrogenase | H2O + IMP + NAD+ → H+ + NADH + Xanthosine 5-phosphate | cytosol | 1.1.1.205 | Oleispira_sp._MAG_03__testmultiplegenomes.RAST.CDS.3140 | -
GMP Synthase | ATP + L-glutamine + H2O + Xanthosine 5-phosphate → AMP + L-glutamate + GMP + 2 H+ + Diphosphate | cytosol | 6.3.5.2 | Oleispira_sp._MAG_03__testmultiplegenomes.RAST.CDS.3141 or Oleispira_sp._MAG_03__testmultiplegenomes.RAST.CDS.3141 | -
Guanylate Kinase (GMP:ATP) | ATP + GMP ⇌ ADP + GDP | cytosol | 2.7.4.8 | Oleispira_sp._MAG_03__testmultiplegenomes.RAST.CDS.2732 | -
guanylate kinase (GMPdATP) | dATP + GMP ⇌ dADP + GDP | cytosol | 2.7.4.8 | Oleispira_sp._MAG_03__testmultiplegenomes.RAST.CDS.2732 | -
Nucleoside-Diphosphate Kinase (ATP:dADP) | ATP + dADP ⇌ ADP + dATP | cytosol | 2.7.4.6 | Oleispira_sp._MAG_03__testmultiplegenomes.RAST.CDS.2860 | -
ATP:AMP Phosphotransferase Ec:2.7.4.11 | ATP + dAMP(2-) ⇌ ADP + dADP | cytosol | - | Oleispira_sp._MAG_03__testmultiplegenomes.RAST.CDS.2875 | -
5-Nucleotidase (GMP) | GMP + H2O → Guanosine + phosphate | cytosol | 3.1.3.5 | Oleispira_sp._MAG_03__testmultiplegenomes.RAST.CDS.201 or Oleispira_sp._MAG_03__testmultiplegenomes.RAST.CDS.2699 | -
5-Nucleotidase (XMP) | H2O + Xanthosine 5-phosphate → phosphate + xanthosine | cytosol | 3.1.3.5 | Oleispira_sp._MAG_03__testmultiplegenomes.RAST.CDS.201 or Oleispira_sp._MAG_03__testmultiplegenomes.RAST.CDS.2699 | -
5-Nucleotidase (dAMP) | dAMP(2-) + H2O → 2-deoxyadenosine + phosphate | cytosol | 3.1.3.5, 3.1.3.89 | Oleispira_sp._MAG_03__testmultiplegenomes.RAST.CDS.201 or Oleispira_sp._MAG_03__testmultiplegenomes.RAST.CDS.2699 | -
Deoxyadenosine Deaminase | 2-deoxyadenosine + H2O + H+ → Deoxyinosine + Ammonium | cytosol | 3.5.4.4 | Oleispira_sp._MAG_03__testmultiplegenomes.RAST.CDS.2691 | -
5-Nucleotidase (AMP) | AMP + H2O → Adenosine + phosphate | cytosol | 3.1.3.5 | Oleispira_sp._MAG_03__testmultiplegenomes.RAST.CDS.820 or Oleispira_sp._MAG_03__testmultiplegenomes.RAST.CDS.201 | -
nucleoside-triphosphatase (GTP) | GTP + H2O → GDP + H+ + phosphate | cytosol | 3.6.1.15, 3.6.1.5, 3.6.5.1 | Oleispira_sp._MAG_03__testmultiplegenomes.RAST.CDS.1719 | -
Nucleoside Triphosphate Pyrophosphorylase (XTP) | H2O + XTP → H+ + Diphosphate + Xanthosine 5-phosphate | cytosol | 3.6.1.-, 3.6.1.66 | Oleispira_sp._MAG_03__testmultiplegenomes.RAST.CDS.2690 | -
Nucleoside triphosphate pyrophosphorylase (atp) | ATP + H2O → AMP + H+ + Diphosphate | cytosol | 3.6.1.8, 3.6.1.9 | Oleispira_sp._MAG_03__testmultiplegenomes.RAST.CDS.2878 or Oleispira_sp._MAG_03__testmultiplegenomes.RAST.CDS.3408 | -
guanosine-3,5-bis(diphosphate) 3-diphosphatase | H2O + Guanosine 3,5-bis(diphosphate) → GDP + Diphosphate | cytosol | 3.1.7.2 | Oleispira_sp._MAG_03__testmultiplegenomes.RAST.CDS.2734 | -
Ribonucleoside-Diphosphate Reductase (ADP) | ADP + Reduced thioredoxin → dADP + H2O + Oxidized thioredoxin | cytosol | 1.17.4.1 | Oleispira_sp._MAG_03__testmultiplegenomes.RAST.CDS.1282 or Oleispira_sp._MAG_03__testmultiplegenomes.RAST.CDS.1281 | -
Ribonucleoside-Diphosphate Reductase (GDP) | GDP + Reduced thioredoxin → dGDP + H2O + Oxidized thioredoxin | cytosol | 1.17.4.1 | (Oleispira_sp._MAG_03__testmultiplegenomes.RAST.CDS.2600 or Oleispira_sp._MAG_03__testmultiplegenomes.RAST.CDS.2700) or Oleispira_sp._MAG_03__testmultiplegenomes.RAST.CDS.1282 or Oleispira_sp._MAG_03__testmultiplegenomes.RAST.CDS.1281 | -
Deoxyguanylate Kinase (dGMP:ATP) | ATP + dGMP ⇌ ADP + dGDP | cytosol | 2.7.4.12, 2.7.4.13, 2.7.4.8 | Oleispira_sp._MAG_03__testmultiplegenomes.RAST.CDS.2732 | -
Nucleoside-Diphosphate Kinase (ATP:dGDP) | ATP + dGDP ⇌ ADP + dGTP | cytosol | 2.7.4.6 | Oleispira_sp._MAG_03__testmultiplegenomes.RAST.CDS.2860 | -
Nucleoside triphosphate pyrophosphorylase (dgtp) | dGTP + H2O → dGMP + H+ + Diphosphate | cytosol | 3.6.1.-, 3.6.1.19, 3.6.1.9 | Oleispira_sp._MAG_03__testmultiplegenomes.RAST.CDS.2878 | -
5-Nucleotidase (dGMP) | dGMP + H2O → Deoxyguanosine + phosphate | cytosol | 3.1.3.5, 3.1.3.89 | Oleispira_sp._MAG_03__testmultiplegenomes.RAST.CDS.2699 or Oleispira_sp._MAG_03__testmultiplegenomes.RAST.CDS.201 | -
Ribonucleoside-Diphosphate Reductase (UDP) | Reduced thioredoxin + UDP → dUDP + H2O + Oxidized thioredoxin | cytosol | 1.17.4.1 | Oleispira_sp._MAG_03__testmultiplegenomes.RAST.CDS.1282 or Oleispira_sp._MAG_03__testmultiplegenomes.RAST.CDS.1281 | -
ATP:dUMP Phosphotransferase | ATP + dUMP ⇌ ADP + dUDP | cytosol | - | Oleispira_sp._MAG_03__testmultiplegenomes.RAST.CDS.904 | -
Sulfate Adenylyltransferase | ATP + H+ + sulfate → 5-adenylyl sulfate(2-) + Diphosphate | cytosol | 2.7.7.4 | (Oleispira_sp._MAG_03__testmultiplegenomes.RAST.CDS.286 or Oleispira_sp._MAG_03__testmultiplegenomes.RAST.CDS.746) or (Oleispira_sp._MAG_03__testmultiplegenomes.RAST.CDS.285 or Oleispira_sp._MAG_03__testmultiplegenomes.RAST.CDS.747) | -
Adenylyl-Sulfate Kinase | 5-adenylyl sulfate(2-) + ATP → ADP + H+ + Phosphoadenosine phosphosulfate | cytosol | 2.7.1.25 | Oleispira_sp._MAG_03__testmultiplegenomes.RAST.CDS.1049 or Oleispira_sp._MAG_03__testmultiplegenomes.RAST.CDS.744 | -
Thymidylate Synthase | dUMP + 5,10-Methylenetetrahydrofolate → 7,8-Dihydrofolate + dTMP | cytosol | 2.1.1.45 | Oleispira_sp._MAG_03__testmultiplegenomes.RAST.CDS.2614 | -
DTMP Kinase | ATP + dTMP → ADP + dTDP | cytosol | 2.7.4.12, 2.7.4.13, 2.7.4.9 | Oleispira_sp._MAG_03__testmultiplegenomes.RAST.CDS.904 | -
Nucleoside-Diphosphate Kinase (ATP:dTDP) | ATP + dTDP ⇌ ADP + dTTP | cytosol | 2.7.4.6 | Oleispira_sp._MAG_03__testmultiplegenomes.RAST.CDS.2860 | -
Nucleoside triphosphate pyrophosphorylase (dttp) | dTTP + H2O → dTMP + H+ + Diphosphate | cytosol | 3.6.1.19, 3.6.1.9 | Oleispira_sp._MAG_03__testmultiplegenomes.RAST.CDS.2878 | -

Genes: Oleispira_sp._MAG_03__testmultiplegenomes.RAST.CDS.3404, Oleispira_sp._MAG_03__testmultiplegenomes.RAST.CDS.2875, Oleispira_sp._MAG_03__testmultiplegenomes.RAST.CDS.1456, Oleispira_sp._MAG_03__testmultiplegenomes.RAST.CDS.1727, Oleispira_sp._MAG_03__testmultiplegenomes.RAST.CDS.685, Oleispira_sp._MAG_03__testmultiplegenomes.RAST.CDS.1737, Oleispira_sp._MAG_03__testmultiplegenomes.RAST.CDS.739, Oleispira_sp._MAG_03__testmultiplegenomes.RAST.CDS.1049, Oleispira_sp._MAG_03__testmultiplegenomes.RAST.CDS.744, Oleispira_sp._MAG_03__testmultiplegenomes.RAST.CDS.1659, Oleispira_sp._MAG_03__testmultiplegenomes.RAST.CDS.2462, Oleispira_sp._MAG_03__testmultiplegenomes.RAST.CDS.745, Oleispira_sp._MAG_03__testmultiplegenomes.RAST.CDS.73, Oleispira_sp._MAG_03__testmultiplegenomes.RAST.CDS.500, Oleispira_sp._MAG_03__testmultiplegenomes.RAST.CDS.207, Oleispira_sp._MAG_03__testmultiplegenomes.RAST.CDS.1842, Oleispira_sp._MAG_03__testmultiplegenomes.RAST.CDS.2691, Oleispira_sp._MAG_03__testmultiplegenomes.RAST.CDS.2935, Oleispira_sp._MAG_03__testmultiplegenomes.RAST.CDS.2732, Oleispira_sp._MAG_03__testmultiplegenomes.RAST.CDS.904, Oleispira_sp._MAG_03__testmultiplegenomes.RAST.CDS.3141, Oleispira_sp._MAG_03__testmultiplegenomes.RAST.CDS.710, Oleispira_sp._MAG_03__testmultiplegenomes.RAST.CDS.711, Oleispira_sp._MAG_03__testmultiplegenomes.RAST.CDS.3140, Oleispira_sp._MAG_03__testmultiplegenomes.RAST.CDS.2860, Oleispira_sp._MAG_03__testmultiplegenomes.RAST.CDS.201, Oleispira_sp._MAG_03__testmultiplegenomes.RAST.CDS.2699, Oleispira_sp._MAG_03__testmultiplegenomes.RAST.CDS.820, Oleispira_sp._MAG_03__testmultiplegenomes.RAST.CDS.1719, Oleispira_sp._MAG_03__testmultiplegenomes.RAST.CDS.2878, Oleispira_sp._MAG_03__testmultiplegenomes.RAST.CDS.2690, Oleispira_sp._MAG_03__testmultiplegenomes.RAST.CDS.3408, Oleispira_sp._MAG_03__testmultiplegenomes.RAST.CDS.1739, Oleispira_sp._MAG_03__testmultiplegenomes.RAST.CDS.2734, Oleispira_sp._MAG_03__testmultiplegenomes.RAST.CDS.1282, Oleispira_sp._MAG_03__testmultiplegenomes.RAST.CDS.1281, Oleispira_sp._MAG_03__testmultiplegenomes.RAST.CDS.2600, Oleispira_sp._MAG_03__testmultiplegenomes.RAST.CDS.2700, Oleispira_sp._MAG_03__testmultiplegenomes.RAST.CDS.286, Oleispira_sp._MAG_03__testmultiplegenomes.RAST.CDS.746, Oleispira_sp._MAG_03__testmultiplegenomes.RAST.CDS.285, Oleispira_sp._MAG_03__testmultiplegenomes.RAST.CDS.747, Oleispira_sp._MAG_03__testmultiplegenomes.RAST.CDS.2614, Oleispira_sp._MAG_03__testmultiplegenomes.RAST.CDS.1867

Subsystem: Nucleotide interconversion